One subsystem of Generated by homology with MetaCyc database (JunGeng/Microbiota-D3), a genome-scale metabolic model of Ruminococcus champanellensis 18P13 = JCM 17042: 3 reactions and 2 genes.

1. UDP-N-acetylglucosamine 4,6-dehydratase;UDP-N-acetylglucosamine 4,6-dehydratase (configuration-inverting), EC 4.2.1.115
   UDP-N-acetyl-alpha-D-glucosamine -> UDP-2-acetamido-2,6-dideoxy-beta-L-arabino-hex-4-ulose + H2O  (system)
   Genes: RUM_RS04575
   Rhea 26112

2. UDP-2-acetamido-2,6-dideoxy-beta-L-arabino-hex-4-ulose 3-epimerase
   UDP-2-acetamido-2,6-dideoxy-beta-L-arabino-hex-4-ulose -> UDP-2-acetamido-2,6-dideoxy-beta-L-lyxo-4-hexulose  (system)
   Genes: RUM_RS04625
   Evidence: PMID 12464616

3. UDP-2-acetamido-2,6-dideoxy-beta-L-talose dehydrogenase
   UDP-N-acetyl-beta-L-pneumosamine + NAD(P)+ <-> UDP-2-acetamido-2,6-dideoxy-beta-L-lyxo-4-hexulose + NADH-P-OR-NOP + H+  (system)
   Genes: RUM_RS04625
   Evidence: PMID 12464616

Genes: RUM_RS04575, RUM_RS04625

Subsystem: UDP-N-acetyl-beta-L-fucosamine biosynthesis